One subsystem of Model Exported from COBRA Toolbox (emilpaulitz/PCM), a genome-scale metabolic model of an organism or community that the file does not name: 3 reactions and 5 genes.

1. tetrahydrogeranylgeranyl-diphosphate:NADP+ oxidoreductase, EC 1.3.1.-
   Nicotinamide adenine dinucleotide phosphate - reduced + H+, proton + Dihydrogeranylgeranyl diphosphate => Nicotinamide adenine dinucleotide phosphate + Tetrahydrogeranylgeranyl diphosphate  (chloroplast)
   Genes: lcl_NC_015440.3_prot_NP_001234738.1_2037 or lcl_NC_015440.3_prot_XP_004235993.1_2856 or lcl_NC_015447.3_prot_NP_001304903.1_242 or lcl_NC_015447.3_prot_XP_004249169.1_1637 or lcl_NC_015449.3_prot_XP_004251852.1_694
   Note: Imported from aragem model, gpr from Uniprot

2. phytyl-diphosphate:NADP+ oxidoreductase, EC 1.3.1.-
   Nicotinamide adenine dinucleotide phosphate - reduced + Tetrahydrogeranylgeranyl diphosphate => Nicotinamide adenine dinucleotide phosphate + 2 H+, proton + [PR010401] Phytyl_diphosphate  (chloroplast)
   Genes: lcl_NC_015440.3_prot_NP_001234738.1_2037 or lcl_NC_015440.3_prot_XP_004235993.1_2856 or lcl_NC_015447.3_prot_NP_001304903.1_242 or lcl_NC_015447.3_prot_XP_004249169.1_1637 or lcl_NC_015449.3_prot_XP_004251852.1_694
   Note: Imported from aragem model, gpr from Uniprot

3. dihydrogeranylgeranyl-diphosphate:NADP+ oxidoreductase, EC 1.3.1.-
   Nicotinamide adenine dinucleotide phosphate - reduced + 4 H+, proton + Geranylgeranyl_diphosphate => Nicotinamide adenine dinucleotide phosphate + Dihydrogeranylgeranyl diphosphate  (chloroplast)
   Genes: lcl_NC_015440.3_prot_NP_001234738.1_2037 or lcl_NC_015440.3_prot_XP_004235993.1_2856 or lcl_NC_015447.3_prot_NP_001304903.1_242 or lcl_NC_015447.3_prot_XP_004249169.1_1637 or lcl_NC_015449.3_prot_XP_004251852.1_694
   Note: Imported from aragem model, gpr from Uniprot

Genes: lcl_NC_015440.3_prot_NP_001234738.1_2037, lcl_NC_015440.3_prot_XP_004235993.1_2856, lcl_NC_015447.3_prot_NP_001304903.1_242, lcl_NC_015447.3_prot_XP_004249169.1_1637, lcl_NC_015449.3_prot_XP_004251852.1_694

Subsystem: MetaCyc:phytyl diphosphate biosynthesis